# Cardiolipin Biosynthesis CL(i-13:0/15:0/16:0/20:0) (SMP0232651)

Organism: Homo sapiens
Category: Metabolite Pathway / Metabolic

## Reactions among these elements
1. Dihydroxyacetone phosphate + NADH => Glycerol 3-phosphate + NAD; catalyst: Glycerol-3-phosphate dehydrogenase [NAD(+)], cytoplasmic (GPD1)
2. Isotridecanoyl-CoA + Glycerol 3-phosphate => Coenzyme A + LysoPA(i-13:0/0:0); catalyst: Glycerol-3-phosphate acyltransferase (GPAM)

## Proteins
Glycerol-3-phosphate dehydrogenase [NAD(+)], cytoplasmic (GPD1, P21695); 1-Acyl-sn-glycerol-3-phosphate acyltransferase epsilon (AGPAT5, Q9NUQ2); Phosphatidate cytidylyltransferase 2 (CDS2, O95674); CDP-diacylglycerol--glycerol-3-phosphate 3-phosphatidyltransferase, mitochondrial (PGS1, Q32NB8); Phosphatidylglycerophosphatase and protein-tyrosine phosphatase 1 (PTPMT1, Q8WUK0); Cardiolipin synthase (CRLS1, Q9UJA2); Glycerol-3-phosphate acyltransferase

## Genes in the diagram
GPAM

## Metabolites
CDP-DG(16:0/20:0); Coenzyme A; Cytidine monophosphate; Cytidine triphosphate; Dihydroxyacetone phosphate; Glycerol 3-phosphate; Hydrogen Ion; Isotridecanoyl-CoA; LysoPA(i-13:0/0:0); NAD; NADH; Pentadecanoyl-CoA; PG(16:0/16:0); Phosphate; Pyrophosphate; Water

## Description
Cardiolipin (CL) is an important component of the inner mitochondrial membrane where it constitutes about 20% of the total lipid composition. It is essential for the optimal function of numerous enzymes that are involved in mitochondrial energy metabolism (Wikipedia). Cardiolipin biosynthesis occurs mainly in the mitochondria, but there also exists an alternative synthesis route for CDP-diacylglycerol that takes place in the endoplasmic reticulum. This second route may supplement this pathway. All membrane-localized enzymes are coloured dark green in the image. First, dihydroxyacetone phosphate (or glycerone phosphate) from glycolysis is used by the cytosolic enzyme glycerol-3-phosphate dehydrogenase [NAD(+)] to synthesize sn-glycerol 3-phosphate. Second, the mitochondrial outer membrane enzyme glycerol-3-phosphate acyltransferase esterifies an acyl-group to the sn-1 position of sn-glycerol 3-phosphate to form 1-acyl-sn-glycerol 3-phosphate (lysophosphatidic acid or LPA). Third, the enzyme 1-acyl-sn-glycerol-3-phosphate acyltransferase converts LPA into phosphatidic acid (PA or 1,2-diacyl-sn-glycerol 3-phosphate) by esterifying an acyl-group to the sn-2 position of the glycerol backbone. PA is then transferred to the inner mitochondrial membrane to continue cardiolipin synthesis. Fourth, magnesium-dependent phosphatidate cytidylyltransferase catalyzes the conversion of PA into CDP-diacylglycerol. Fifth, CDP-diacylglycerol--glycerol-3-phosphate 3-phosphatidyltransferase synthesizes phosphatidylglycerophosphate (PGP). Sixth, phosphatidylglycerophosphatase and protein-tyrosine phosphatase dephosphorylates PGP to form phosphatidylglycerol (PG). Last, cardiolipin synthase catalyzes the synthesis of cardiolipin by transferring a phosphatidyl group from a second CDP-diacylglycerol to PG. It requires a divalent metal cation cofactor.

## References
PMID 16678169, PMID 21173190, PMID 22409430, PMID 16460752, PMID 24549054, PMID 7772607, PMID 14702039, PMID 17974005